One subsystem of 1507806.50 (emmamglass/PATHGENN), a genome-scale metabolic model of Campylobacter fetus subsp. testudinum: 9 reactions and 8 genes.
The model file names no subsystems; reactions are grouped by the subsystem or pathway that their identifiers have in BiGG, VMH, KEGG or MetaCyc, so a group may be only a fragment of its pathway.
The model names genes by KEGG entries, such as camp:CFT03427_0979. These are probably homologs, not this organism's own genes.

- D-Ribulose5-phosphate → 3-4-dihydroxy-2-butanone4-phosphate + Formate + H+ in the cytosol. 3,4-Dihydroxy-2-butanone 4-phosphate synthase (EC 4.1.99.12), encoded by camp:CFT03427_0979.
- 4--1-D-Ribitylamino-5-aminouracil + 3-4-dihydroxy-2-butanone4-phosphate → 6-7-Dimethyl-8--1-D-ribityllumazine + 2 H2O + Phosphate + H+ in the cytosol. 5-amino-6-(D-ribitylamino)uracil butanedionetransferase (EC 2.5.1.78), encoded by camp:CFT03427_1299.
- H+ + 2 6-7-Dimethyl-8--1-D-ribityllumazine → Riboflavin + 4--1-D-Ribitylamino-5-aminouracil in the cytosol. 6,7-Dimethyl-8-(1-D-ribityl)lumazine:6,7-dimethyl-8-(1-D-ribityl) (EC 2.5.1.9), encoded by camp:CFT03427_1409.
- Riboflavin + ATP ⇌ ADP + FMN in the cytosol. ATP:riboflavin 5'-phosphotransferase (EC 2.7.1.26), encoded by camp:CFT03427_1087 or sbr:SY1_23010.
- ATP + FMN → PPi + FAD in the cytosol. ATP:FMN adenylyltransferase (EC 2.7.7.2), encoded by camp:CFT03427_1087 or sbr:SY1_23010.
- 3 H2O + GTP → 2,5-Diamino-6-(5'-phosphoribosylamino)-4-pyrimidineone + PPi + Formate + 3 H+ in the cytosol. GTP 7,8-8,9-dihydrolase (diphosphate-forming) (EC 3.5.4.25), encoded by camp:CFT03427_0979 or camp:CFT03427_1534.
- H2O + H+ + 2,5-Diamino-6-(5'-phosphoribosylamino)-4-pyrimidineone → 5-Amino-6--5-phosphoribosylaminouracil + NH3 in the cytosol. 2,5-Diamino-6-hydroxy-4-(5-phosphoribosylamino)-pyrimidine 2-aminohydrolase (EC 3.5.4.26), encoded by camp:CFT03427_1449.
- 5-Amino-6--5-phosphoribitylaminouracil + NADP ⇌ NADPH + H+ + 5-Amino-6--5-phosphoribosylaminouracil in the cytosol. 5-Amino-6-(5-Phosphoribitylamino)Uracil:Nadp+ 1'-Oxidoreductase (EC 1.1.1.193), encoded by camp:CFT03427_1449.
- H2O + FAD → AMP + FMN + 2 H+ in the cytosol. Fad Pyrophosphatase (EC 3.6.1.18, 3.6.1.9), encoded by nah:F5544_28270.

Subsystem: Riboflavin metabolism